# De Novo Triacylglycerol Biosynthesis TG(24:0/15:0/24:1(15Z)) (SMP0169920)

Organism: Rattus norvegicus
Category: Metabolite Pathway / Metabolic
Propagated by homology from SMP0020101

## Reactions among these elements
1. Dihydroxyacetone phosphate + NADH => Glycerol 3-phosphate + NAD; enzyme: Glycerol-3-phosphate dehydrogenase [NAD(+)], cytoplasmic
2. Tetracosanoyl-CoA   + Glycerol 3-phosphate => Coenzyme A + LysoPA(24:0/0:0); enzyme: Glycerol-3-phosphate acyltransferase (Gpat2)
3. LysoPA(24:0/0:0) + Pentadecanoyl-CoA => Coenzyme A + PA(24:0/15:0); enzyme: 1-Acyl-sn-glycerol-3-phosphate acyltransferase
4. PA(24:0/15:0) + Water => DG(24:0/15:0/0:0) + Phosphate; enzyme: Phosphatidate phosphatase
5. DG(24:0/15:0/0:0) + Nervonoyl-CoA => TG(24:0/15:0/24:1(15Z)) + Coenzyme A; enzyme: Diacylglycerol O-acyltransferase

## Proteins
Glycerol-3-phosphate dehydrogenase [NAD(+)], cytoplasmic (Gpd1, Q5I0F4)

## Metabolites
Coenzyme A; DG(24:0/15:0/0:0); Dihydroxyacetone phosphate; Glycerol 3-phosphate; Hydrogen Ion; LysoPA(24:0/0:0); NAD; NADH; Nervonoyl-CoA; PA(24:0/15:0); Pentadecanoyl-CoA; Phosphate; Tetracosanoyl-CoA  ; TG(24:0/15:0/24:1(15Z)); Water

## Summary
A triglyceride (TG, triacylglycerol, TAG, or triacylglyceride) is an ester derived from glycerol and three fatty acids. Triglycerides are the main constituents of body fat in humans and other animals, as well as vegetable fat. They are also present in the blood to enable the bidirectional transference of adipose fat and blood glucose from the liver, and are a major component of human skin oils. (Wikipedia) De novo biosynthesis of triglycerides is also known as the phosphatidic acid pathway, and it is mainly associated with the liver and adipose tissue. All membrane-localized enzymes are coloured dark green in the image. First, dihydroxyacetone phosphate (or glycerone phosphate) from glycolysis is used by the cytosolic enzyme glycerol-3-phosphate dehydrogenase [NAD(+)] to synthesize sn-glycerol 3-phosphate. Second, the mitochondrial outer membrane enzyme glycerol-3-phosphate acyltransferase esterifies an acyl-group to the sn-1 position of sn-glycerol 3-phosphate to form 1-acyl-sn-glycerol 3-phosphate (lysophosphatidic acid or LPA). The next three steps are localized to the endoplasmic reticulum membrane. The enzyme 1-acyl-sn-glycerol-3-phosphate acyltransferase converts LPA into phosphatidic acid (1,2-diacyl-sn-glycerol 3-phosphate) by esterifying an acyl-group to the sn-2 position of the glycerol backbone. Next, magnesium-dependent phosphatidate phosphatase catalyzes the conversion of phosphatidic acid into diacylglycerol. Last, the enzyme diacylglycerol O-acyltransferase synthesizes triacylglycerol from diacylglycerol and a fatty acyl-CoA.

## References
PMID 15057822, PMID 22673903